Glycerophospholipid metabolism in Saccharomyces cerevisiae S288C (part 3 of 4)
Subsystem of The Consensus Genome-Scale Metabolic Model of Yeast (hongzhonglu/digital_cell_course), a genome-scale metabolic model of Saccharomyces cerevisiae S288C. It holds 394 reactions and 21 genes.

reaction | equation | compartment | EC | gene rule | PMID
r_2778: MLCL (1-18:1, 2-16:1, 4-18:1):PC (1-18:0, 2-18:1) acyltransferase, mitochondrial membrane | monolysocardiolipin (1-18:1, 2-16:1, 4-18:1) + phosphatidylcholine (1-18:0, 2-18:1) <=> 1-acylglycerophosphocholine (18:0) + cardiolipin (1-18:1, 2-16:1, 3-18:1, 4-18:1) | mitochondrial membrane | 2.3.1.23 | TAZ1 [YPR140W] | 22345606
r_2782: MLCL (1-16:0, 2-18:1, 4-16:1):PC (1-18:0, 2-16:1) acyltransferase, mitochondrial membrane | monolysocardiolipin (1-16:0, 2-18:1, 4-16:1) + phosphatidylcholine (1-18:0, 2-16:1) <=> cardiolipin (1-16:0, 2-18:1, 3-16:1, 4-16:1) + 1-acylglycerophosphocholine (18:0) | mitochondrial membrane | 2.3.1.23 | TAZ1 [YPR140W] | 22345606
r_2597: CL (1-16:0, 2-18:1, 3-16:1, 4-16:1) phospholipase (1-position), mitochondrial membrane | H2O + cardiolipin (1-16:0, 2-18:1, 3-16:1, 4-16:1) => H+ + palmitate + monolysocardiolipin (2-18:1, 3-16:1, 4-16:1) | mitochondrial membrane | 3.5.1.- | CLD1 [YGR110W] | 22345606
r_2680: MLCL (2-18:1, 3-16:1, 4-16:1):PC (1-16:0, 2-18:1) acyltransferase, mitochondrial membrane | monolysocardiolipin (2-18:1, 3-16:1, 4-16:1) + phosphatidylcholine (1-16:0, 2-18:1) <=> 1-acylglycerophosphocholine (16:0) + cardiolipin (1-18:1, 2-18:1, 3-16:1, 4-16:1) | mitochondrial membrane | 2.3.1.23 | TAZ1 [YPR140W] | 22345606
r_2672: MLCL (2-18:1, 3-16:0, 4-16:1):PC (1-16:0, 2-18:1) acyltransferase, mitochondrial membrane | monolysocardiolipin (2-18:1, 3-16:0, 4-16:1) + phosphatidylcholine (1-16:0, 2-18:1) <=> 1-acylglycerophosphocholine (16:0) + cardiolipin (1-18:1, 2-18:1, 3-16:0, 4-16:1) | mitochondrial membrane | 2.3.1.23 | TAZ1 [YPR140W] | 22345606
r_2688: MLCL (2-18:1, 3-18:0, 4-16:1):PC (1-16:0, 2-18:1) acyltransferase, mitochondrial membrane | monolysocardiolipin (2-18:1, 3-18:0, 4-16:1) + phosphatidylcholine (1-16:0, 2-18:1) <=> 1-acylglycerophosphocholine (16:0) + cardiolipin (1-18:1, 2-18:1, 3-18:0, 4-16:1) | mitochondrial membrane | 2.3.1.23 | TAZ1 [YPR140W] | 22345606
r_2696: MLCL (2-18:1, 3-18:1, 4-16:1):PC (1-16:0, 2-18:1) acyltransferase, mitochondrial membrane | monolysocardiolipin (2-18:1, 3-18:1, 4-16:1) + phosphatidylcholine (1-16:0, 2-18:1) <=> 1-acylglycerophosphocholine (16:0) + cardiolipin (1-18:1, 2-18:1, 3-18:1, 4-16:1) | mitochondrial membrane | 2.3.1.23 | TAZ1 [YPR140W] | 22345606
r_2704: MLCL (2-18:1, 3-16:0, 4-18:1):PC (1-16:0, 2-18:1) acyltransferase, mitochondrial membrane | monolysocardiolipin (2-18:1, 3-16:0, 4-18:1) + phosphatidylcholine (1-16:0, 2-18:1) <=> 1-acylglycerophosphocholine (16:0) + cardiolipin (1-18:1, 2-18:1, 3-16:0, 4-18:1) | mitochondrial membrane | 2.3.1.23 | TAZ1 [YPR140W] | 22345606
r_2712: MLCL (2-18:1, 3-16:1, 4-18:1):PC (1-16:0, 2-18:1) acyltransferase, mitochondrial membrane | monolysocardiolipin (2-18:1, 3-16:1, 4-18:1) + phosphatidylcholine (1-16:0, 2-18:1) <=> 1-acylglycerophosphocholine (16:0) + cardiolipin (1-18:1, 2-18:1, 3-16:1, 4-18:1) | mitochondrial membrane | 2.3.1.23 | TAZ1 [YPR140W] | 22345606
r_2728: MLCL (1-16:0, 2-16:1, 4-18:1):PC (1-16:0, 2-18:1) acyltransferase, mitochondrial membrane | monolysocardiolipin (1-16:0, 2-16:1, 4-18:1) + phosphatidylcholine (1-16:0, 2-18:1) <=> 1-acylglycerophosphocholine (16:0) + cardiolipin (1-16:0, 2-16:1, 3-18:1, 4-18:1) | mitochondrial membrane | 2.3.1.23 | TAZ1 [YPR140W] | 22345606
r_2744: MLCL (1-16:1, 2-16:1, 4-18:1):PC (1-16:0, 2-18:1) acyltransferase, mitochondrial membrane | monolysocardiolipin (1-16:1, 2-16:1, 4-18:1) + phosphatidylcholine (1-16:0, 2-18:1) <=> 1-acylglycerophosphocholine (16:0) + cardiolipin (1-16:1, 2-16:1, 3-18:1, 4-18:1) | mitochondrial membrane | 2.3.1.23 | TAZ1 [YPR140W] | 22345606
r_2760: MLCL (1-18:0, 2-16:1, 4-18:1):PC (1-16:0, 2-18:1) acyltransferase, mitochondrial membrane | monolysocardiolipin (1-18:0, 2-16:1, 4-18:1) + phosphatidylcholine (1-16:0, 2-18:1) <=> 1-acylglycerophosphocholine (16:0) + cardiolipin (1-18:0, 2-16:1, 3-18:1, 4-18:1) | mitochondrial membrane | 2.3.1.23 | TAZ1 [YPR140W] | 22345606
r_2776: MLCL (1-18:1, 2-16:1, 4-18:1):PC (1-16:0, 2-18:1) acyltransferase, mitochondrial membrane | monolysocardiolipin (1-18:1, 2-16:1, 4-18:1) + phosphatidylcholine (1-16:0, 2-18:1) <=> 1-acylglycerophosphocholine (16:0) + cardiolipin (1-18:1, 2-16:1, 3-18:1, 4-18:1) | mitochondrial membrane | 2.3.1.23 | TAZ1 [YPR140W] | 22345606
r_2780: MLCL (1-16:0, 2-18:1, 4-16:1):PC (1-16:0, 2-16:1) acyltransferase, mitochondrial membrane | monolysocardiolipin (1-16:0, 2-18:1, 4-16:1) + phosphatidylcholine (1-16:0, 2-16:1) <=> cardiolipin (1-16:0, 2-18:1, 3-16:1, 4-16:1) + 1-acylglycerophosphocholine (16:0) | mitochondrial membrane | 2.3.1.23 | TAZ1 [YPR140W] | 22345606
r_2781: MLCL (1-16:0, 2-18:1, 4-16:1):PC (1-16:1, 2-16:1) acyltransferase, mitochondrial membrane | monolysocardiolipin (1-16:0, 2-18:1, 4-16:1) + phosphatidylcholine (1-16:1, 2-16:1) <=> cardiolipin (1-16:0, 2-18:1, 3-16:1, 4-16:1) + 1-acylglycerophosphocholine (16:1) | mitochondrial membrane | 2.3.1.23 | TAZ1 [YPR140W] | 22345606
r_2783: MLCL (1-16:0, 2-18:1, 4-16:1):PC (1-18:1, 2-16:1) acyltransferase, mitochondrial membrane | monolysocardiolipin (1-16:0, 2-18:1, 4-16:1) + phosphatidylcholine (1-18:1, 2-16:1) <=> cardiolipin (1-16:0, 2-18:1, 3-16:1, 4-16:1) + 1-acylglycerophosphocholine (18:1) | mitochondrial membrane | 2.3.1.23 | TAZ1 [YPR140W] | 22345606
r_2763: MLCL (1-18:0, 2-16:1, 4-18:1):PC (1-18:1, 2-18:1) acyltransferase, mitochondrial membrane | monolysocardiolipin (1-18:0, 2-16:1, 4-18:1) + phosphatidylcholine (1-18:1, 2-18:1) <=> 1-acylglycerophosphocholine (18:1) + cardiolipin (1-18:0, 2-16:1, 3-18:1, 4-18:1) | mitochondrial membrane | 2.3.1.23 | TAZ1 [YPR140W] | 22345606
r_2779: MLCL (1-18:1, 2-16:1, 4-18:1):PC (1-18:1, 2-18:1) acyltransferase, mitochondrial membrane | monolysocardiolipin (1-18:1, 2-16:1, 4-18:1) + phosphatidylcholine (1-18:1, 2-18:1) <=> 1-acylglycerophosphocholine (18:1) + cardiolipin (1-18:1, 2-16:1, 3-18:1, 4-18:1) | mitochondrial membrane | 2.3.1.23 | TAZ1 [YPR140W] | 22345606
r_2787: MLCL (1-16:0, 2-18:1, 4-16:1):PC (1-18:1, 2-18:1) acyltransferase, mitochondrial membrane | monolysocardiolipin (1-16:0, 2-18:1, 4-16:1) + phosphatidylcholine (1-18:1, 2-18:1) <=> cardiolipin (1-16:0, 2-18:1, 3-18:1, 4-16:1) + 1-acylglycerophosphocholine (18:1) | mitochondrial membrane | 2.3.1.23 | TAZ1 [YPR140W] | 22345606
r_2599: CL (1-16:0, 2-18:1, 3-18:1, 4-16:1) phospholipase (1-position), mitochondrial membrane | H2O + cardiolipin (1-16:0, 2-18:1, 3-18:1, 4-16:1) => H+ + palmitate + monolysocardiolipin (2-18:1, 3-18:1, 4-16:1) | mitochondrial membrane | 3.5.1.- | CLD1 [YGR110W] | 22345606
r_2784: MLCL (1-16:0, 2-18:1, 4-16:1):PC (1-16:0, 2-18:1) acyltransferase, mitochondrial membrane | monolysocardiolipin (1-16:0, 2-18:1, 4-16:1) + phosphatidylcholine (1-16:0, 2-18:1) <=> cardiolipin (1-16:0, 2-18:1, 3-18:1, 4-16:1) + 1-acylglycerophosphocholine (16:0) | mitochondrial membrane | 2.3.1.23 | TAZ1 [YPR140W] | 22345606
r_2785: MLCL (1-16:0, 2-18:1, 4-16:1):PC (1-16:1, 2-18:1) acyltransferase, mitochondrial membrane | monolysocardiolipin (1-16:0, 2-18:1, 4-16:1) + phosphatidylcholine (1-16:1, 2-18:1) <=> cardiolipin (1-16:0, 2-18:1, 3-18:1, 4-16:1) + 1-acylglycerophosphocholine (16:1) | mitochondrial membrane | 2.3.1.23 | TAZ1 [YPR140W] | 22345606
r_2786: MLCL (1-16:0, 2-18:1, 4-16:1):PC (1-18:0, 2-18:1) acyltransferase, mitochondrial membrane | monolysocardiolipin (1-16:0, 2-18:1, 4-16:1) + phosphatidylcholine (1-18:0, 2-18:1) <=> cardiolipin (1-16:0, 2-18:1, 3-18:1, 4-16:1) + 1-acylglycerophosphocholine (18:0) | mitochondrial membrane | 2.3.1.23 | TAZ1 [YPR140W] | 22345606
r_2790: MLCL (1-16:0, 2-18:1, 4-18:1):PC (1-18:0, 2-16:1) acyltransferase, mitochondrial membrane | monolysocardiolipin (1-16:0, 2-18:1, 4-18:1) + phosphatidylcholine (1-18:0, 2-16:1) <=> cardiolipin (1-16:0, 2-18:1, 3-16:1, 4-18:1) + 1-acylglycerophosphocholine (18:0) | mitochondrial membrane | 2.3.1.23 | TAZ1 [YPR140W] | 22345606
r_2601: CL (1-16:0, 2-18:1, 3-16:1, 4-18:1) phospholipase (1-position), mitochondrial membrane | H2O + cardiolipin (1-16:0, 2-18:1, 3-16:1, 4-18:1) => H+ + palmitate + monolysocardiolipin (2-18:1, 3-16:1, 4-18:1) | mitochondrial membrane | 3.5.1.- | CLD1 [YGR110W] | 22345606
r_2713: MLCL (2-18:1, 3-16:1, 4-18:1):PC (1-16:1, 2-18:1) acyltransferase, mitochondrial membrane | monolysocardiolipin (2-18:1, 3-16:1, 4-18:1) + phosphatidylcholine (1-16:1, 2-18:1) <=> 1-acylglycerophosphocholine (16:1) + cardiolipin (1-18:1, 2-18:1, 3-16:1, 4-18:1) | mitochondrial membrane | 2.3.1.23 | TAZ1 [YPR140W] | 22345606
r_2705: MLCL (2-18:1, 3-16:0, 4-18:1):PC (1-16:1, 2-18:1) acyltransferase, mitochondrial membrane | monolysocardiolipin (2-18:1, 3-16:0, 4-18:1) + phosphatidylcholine (1-16:1, 2-18:1) <=> 1-acylglycerophosphocholine (16:1) + cardiolipin (1-18:1, 2-18:1, 3-16:0, 4-18:1) | mitochondrial membrane | 2.3.1.23 | TAZ1 [YPR140W] | 22345606
r_2729: MLCL (1-16:0, 2-16:1, 4-18:1):PC (1-16:1, 2-18:1) acyltransferase, mitochondrial membrane | monolysocardiolipin (1-16:0, 2-16:1, 4-18:1) + phosphatidylcholine (1-16:1, 2-18:1) <=> 1-acylglycerophosphocholine (16:1) + cardiolipin (1-16:0, 2-16:1, 3-18:1, 4-18:1) | mitochondrial membrane | 2.3.1.23 | TAZ1 [YPR140W] | 22345606
r_2745: MLCL (1-16:1, 2-16:1, 4-18:1):PC (1-16:1, 2-18:1) acyltransferase, mitochondrial membrane | monolysocardiolipin (1-16:1, 2-16:1, 4-18:1) + phosphatidylcholine (1-16:1, 2-18:1) <=> 1-acylglycerophosphocholine (16:1) + cardiolipin (1-16:1, 2-16:1, 3-18:1, 4-18:1) | mitochondrial membrane | 2.3.1.23 | TAZ1 [YPR140W] | 22345606
r_2761: MLCL (1-18:0, 2-16:1, 4-18:1):PC (1-16:1, 2-18:1) acyltransferase, mitochondrial membrane | monolysocardiolipin (1-18:0, 2-16:1, 4-18:1) + phosphatidylcholine (1-16:1, 2-18:1) <=> 1-acylglycerophosphocholine (16:1) + cardiolipin (1-18:0, 2-16:1, 3-18:1, 4-18:1) | mitochondrial membrane | 2.3.1.23 | TAZ1 [YPR140W] | 22345606
r_2777: MLCL (1-18:1, 2-16:1, 4-18:1):PC (1-16:1, 2-18:1) acyltransferase, mitochondrial membrane | monolysocardiolipin (1-18:1, 2-16:1, 4-18:1) + phosphatidylcholine (1-16:1, 2-18:1) <=> 1-acylglycerophosphocholine (16:1) + cardiolipin (1-18:1, 2-16:1, 3-18:1, 4-18:1) | mitochondrial membrane | 2.3.1.23 | TAZ1 [YPR140W] | 22345606
r_2789: MLCL (1-16:0, 2-18:1, 4-18:1):PC (1-16:1, 2-16:1) acyltransferase, mitochondrial membrane | monolysocardiolipin (1-16:0, 2-18:1, 4-18:1) + phosphatidylcholine (1-16:1, 2-16:1) <=> cardiolipin (1-16:0, 2-18:1, 3-16:1, 4-18:1) + 1-acylglycerophosphocholine (16:1) | mitochondrial membrane | 2.3.1.23 | TAZ1 [YPR140W] | 22345606
r_2788: MLCL (1-16:0, 2-18:1, 4-18:1):PC (1-16:0, 2-16:1) acyltransferase, mitochondrial membrane | monolysocardiolipin (1-16:0, 2-18:1, 4-18:1) + phosphatidylcholine (1-16:0, 2-16:1) <=> cardiolipin (1-16:0, 2-18:1, 3-16:1, 4-18:1) + 1-acylglycerophosphocholine (16:0) | mitochondrial membrane | 2.3.1.23 | TAZ1 [YPR140W] | 22345606
r_2791: MLCL (1-16:0, 2-18:1, 4-18:1):PC (1-18:1, 2-16:1) acyltransferase, mitochondrial membrane | monolysocardiolipin (1-16:0, 2-18:1, 4-18:1) + phosphatidylcholine (1-18:1, 2-16:1) <=> cardiolipin (1-16:0, 2-18:1, 3-16:1, 4-18:1) + 1-acylglycerophosphocholine (18:1) | mitochondrial membrane | 2.3.1.23 | TAZ1 [YPR140W] | 22345606
r_2795: MLCL (1-16:0, 2-18:1, 4-18:1):PC (1-18:1, 2-18:1) acyltransferase, mitochondrial membrane | monolysocardiolipin (1-16:0, 2-18:1, 4-18:1) + phosphatidylcholine (1-18:1, 2-18:1) <=> 1-acylglycerophosphocholine (18:1) + cardiolipin (1-16:0, 2-18:1, 3-18:1, 4-18:1) | mitochondrial membrane | 2.3.1.23 | TAZ1 [YPR140W] | 22345606
r_2811: MLCL (1-16:1, 2-18:1, 4-18:1):PC (1-18:1, 2-18:1) acyltransferase, mitochondrial membrane | monolysocardiolipin (1-16:1, 2-18:1, 4-18:1) + phosphatidylcholine (1-18:1, 2-18:1) <=> 1-acylglycerophosphocholine (18:1) + cardiolipin (1-16:1, 2-18:1, 3-18:1, 4-18:1) | mitochondrial membrane | 2.3.1.23 | TAZ1 [YPR140W] | 22345606
r_2818: lysoPC acyltransferase (1-18:1, 2-16:1), mitochondrial membrane | 1-acylglycerophosphocholine (18:1) + palmitoleoyl-CoA(4-) => phosphatidylcholine (1-18:1, 2-16:1) + CoA | mitochondrial membrane | - | - | -
r_2819: lysoPC acyltransferase (1-18:1, 2-18:1), mitochondrial membrane | 1-acylglycerophosphocholine (18:1) + oleoyl-CoA => phosphatidylcholine (1-18:1, 2-18:1) + CoA | mitochondrial membrane | - | - | -
r_2808: MLCL (1-16:1, 2-18:1, 4-18:1):PC (1-16:0, 2-18:1) acyltransferase, mitochondrial membrane | monolysocardiolipin (1-16:1, 2-18:1, 4-18:1) + phosphatidylcholine (1-16:0, 2-18:1) <=> 1-acylglycerophosphocholine (16:0) + cardiolipin (1-16:1, 2-18:1, 3-18:1, 4-18:1) | mitochondrial membrane | 2.3.1.23 | TAZ1 [YPR140W] | 22345606
r_2792: MLCL (1-16:0, 2-18:1, 4-18:1):PC (1-16:0, 2-18:1) acyltransferase, mitochondrial membrane | monolysocardiolipin (1-16:0, 2-18:1, 4-18:1) + phosphatidylcholine (1-16:0, 2-18:1) <=> 1-acylglycerophosphocholine (16:0) + cardiolipin (1-16:0, 2-18:1, 3-18:1, 4-18:1) | mitochondrial membrane | 2.3.1.23 | TAZ1 [YPR140W] | 22345606
r_2812: lysoPC acyltransferase (1-16:0, 2-16:1), mitochondrial membrane | 1-acylglycerophosphocholine (16:0) + palmitoleoyl-CoA(4-) => phosphatidylcholine (1-16:0, 2-16:1) + CoA | mitochondrial membrane | - | - | -
r_2813: lysoPC acyltransferase (1-16:0, 2-18:1), mitochondrial membrane | 1-acylglycerophosphocholine (16:0) + oleoyl-CoA => phosphatidylcholine (1-16:0, 2-18:1) + CoA | mitochondrial membrane | - | - | -
r_2793: MLCL (1-16:0, 2-18:1, 4-18:1):PC (1-16:1, 2-18:1) acyltransferase, mitochondrial membrane | monolysocardiolipin (1-16:0, 2-18:1, 4-18:1) + phosphatidylcholine (1-16:1, 2-18:1) <=> 1-acylglycerophosphocholine (16:1) + cardiolipin (1-16:0, 2-18:1, 3-18:1, 4-18:1) | mitochondrial membrane | 2.3.1.23 | TAZ1 [YPR140W] | 22345606
r_2809: MLCL (1-16:1, 2-18:1, 4-18:1):PC (1-16:1, 2-18:1) acyltransferase, mitochondrial membrane | monolysocardiolipin (1-16:1, 2-18:1, 4-18:1) + phosphatidylcholine (1-16:1, 2-18:1) <=> 1-acylglycerophosphocholine (16:1) + cardiolipin (1-16:1, 2-18:1, 3-18:1, 4-18:1) | mitochondrial membrane | 2.3.1.23 | TAZ1 [YPR140W] | 22345606
r_2814: lysoPC acyltransferase (1-16:1, 2-16:1), mitochondrial membrane | 1-acylglycerophosphocholine (16:1) + palmitoleoyl-CoA(4-) => phosphatidylcholine (1-16:1, 2-16:1) + CoA | mitochondrial membrane | - | - | -
r_2815: lysoPC acyltransferase (1-16:1, 2-18:1), mitochondrial membrane | 1-acylglycerophosphocholine (16:1) + oleoyl-CoA => phosphatidylcholine (1-16:1, 2-18:1) + CoA | mitochondrial membrane | - | - | -
r_2810: MLCL (1-16:1, 2-18:1, 4-18:1):PC (1-18:0, 2-18:1) acyltransferase, mitochondrial membrane | monolysocardiolipin (1-16:1, 2-18:1, 4-18:1) + phosphatidylcholine (1-18:0, 2-18:1) <=> 1-acylglycerophosphocholine (18:0) + cardiolipin (1-16:1, 2-18:1, 3-18:1, 4-18:1) | mitochondrial membrane | 2.3.1.23 | TAZ1 [YPR140W] | 22345606
r_2794: MLCL (1-16:0, 2-18:1, 4-18:1):PC (1-18:0, 2-18:1) acyltransferase, mitochondrial membrane | monolysocardiolipin (1-16:0, 2-18:1, 4-18:1) + phosphatidylcholine (1-18:0, 2-18:1) <=> 1-acylglycerophosphocholine (18:0) + cardiolipin (1-16:0, 2-18:1, 3-18:1, 4-18:1) | mitochondrial membrane | 2.3.1.23 | TAZ1 [YPR140W] | 22345606
r_2816: lysoPC acyltransferase (1-18:0, 2-16:1), mitochondrial membrane | 1-acylglycerophosphocholine (18:0) + palmitoleoyl-CoA(4-) => phosphatidylcholine (1-18:0, 2-16:1) + CoA | mitochondrial membrane | - | - | -
r_2817: lysoPC acyltransferase (1-18:0, 2-18:1), mitochondrial membrane | 1-acylglycerophosphocholine (18:0) + oleoyl-CoA => phosphatidylcholine (1-18:0, 2-18:1) + CoA | mitochondrial membrane | - | - | -
r_2602: CL (1-16:0, 2-16:1, 3-16:0, 4-16:1) phospholipase (3-position), mitochondrial membrane | H2O + cardiolipin (1-16:0, 2-16:1, 3-16:0, 4-16:1) => H+ + palmitate + monolysocardiolipin (1-16:0, 2-16:1, 4-16:1) | mitochondrial membrane | 3.5.1.- | CLD1 [YGR110W] | 22345606
r_2549: CL synthase (1-16:0, 2-16:1, 3-16:1, 4-16:1), mitochondrial membrane | CDP-diacylglycerol (1-16:0, 2-16:1) + phosphatidylglycerol (1-16:1, 2-16:1) => 2 H+ + CMP + cardiolipin (1-16:0, 2-16:1, 3-16:1, 4-16:1) | mitochondrial membrane | 2.7.8.41 | CRD1 [YDL142C] | 22345606
r_2550: CL synthase (1-16:0, 2-16:1, 3-18:0, 4-16:1), mitochondrial membrane | CDP-diacylglycerol (1-16:0, 2-16:1) + phosphatidylglycerol (1-18:0, 2-16:1) => 2 H+ + CMP + cardiolipin (1-16:0, 2-16:1, 3-18:0, 4-16:1) | mitochondrial membrane | 2.7.8.41 | CRD1 [YDL142C] | 22345606
r_2586: CL (1-16:0, 2-16:1, 3-18:0, 4-16:1) phospholipase (1-position), mitochondrial membrane | H2O + cardiolipin (1-16:0, 2-16:1, 3-18:0, 4-16:1) => H+ + palmitate + monolysocardiolipin (2-16:1, 3-18:0, 4-16:1) | mitochondrial membrane | 3.5.1.- | CLD1 [YGR110W] | 22345606
r_2603: CL (1-16:0, 2-16:1, 3-18:0, 4-16:1) phospholipase (3-position), mitochondrial membrane | H2O + cardiolipin (1-16:0, 2-16:1, 3-18:0, 4-16:1) => H+ + stearate + monolysocardiolipin (1-16:0, 2-16:1, 4-16:1) | mitochondrial membrane | 3.5.1.- | CLD1 [YGR110W] | 22345606
r_2551: CL synthase (1-16:0, 2-16:1, 3-18:1, 4-16:1), mitochondrial membrane | CDP-diacylglycerol (1-16:0, 2-16:1) + phosphatidylglycerol (1-18:1, 2-16:1) => 2 H+ + CMP + cardiolipin (1-16:0, 2-16:1, 3-18:1, 4-16:1) | mitochondrial membrane | 2.7.8.41 | CRD1 [YDL142C] | 22345606
r_2552: CL synthase (1-16:0, 2-16:1, 3-16:0, 4-18:1), mitochondrial membrane | CDP-diacylglycerol (1-16:0, 2-16:1) + phosphatidylglycerol (1-16:0, 2-18:1) => 2 H+ + CMP + cardiolipin (1-16:0, 2-16:1, 3-16:0, 4-18:1) | mitochondrial membrane | 2.7.8.41 | CRD1 [YDL142C] | 22345606
r_2588: CL (1-16:0, 2-16:1, 3-16:0, 4-18:1) phospholipase (1-position), mitochondrial membrane | H2O + cardiolipin (1-16:0, 2-16:1, 3-16:0, 4-18:1) => H+ + palmitate + monolysocardiolipin (2-16:1, 3-16:0, 4-18:1) | mitochondrial membrane | 3.5.1.- | CLD1 [YGR110W] | 22345606
r_2604: CL (1-16:0, 2-16:1, 3-16:0, 4-18:1) phospholipase (3-position), mitochondrial membrane | H2O + cardiolipin (1-16:0, 2-16:1, 3-16:0, 4-18:1) => H+ + palmitate + monolysocardiolipin (1-16:0, 2-16:1, 4-18:1) | mitochondrial membrane | 3.5.1.- | CLD1 [YGR110W] | 22345606
r_2553: CL synthase (1-16:0, 2-16:1, 3-16:1, 4-18:1), mitochondrial membrane | CDP-diacylglycerol (1-16:0, 2-16:1) + phosphatidylglycerol (1-16:1, 2-18:1) => 2 H+ + CMP + cardiolipin (1-16:0, 2-16:1, 3-16:1, 4-18:1) | mitochondrial membrane | 2.7.8.41 | CRD1 [YDL142C] | 22345606
r_2441: CDP-diacylglycerol synthase (1-16:1, 2-16:1), mitochondrial membrane | CTP + H+ + phosphatidate (1-16:1, 2-16:1) <=> diphosphate + CDP-diacylglycerol (1-16:1, 2-16:1) | mitochondrial membrane | 2.7.7.41 | CDS1 [YBR029C] | 22345606
r_2554: CL synthase (1-16:1, 2-16:1, 3-16:0, 4-16:1), mitochondrial membrane | CDP-diacylglycerol (1-16:1, 2-16:1) + phosphatidylglycerol (1-16:0, 2-16:1) => 2 H+ + CMP + cardiolipin (1-16:1, 2-16:1, 3-16:0, 4-16:1) | mitochondrial membrane | 2.7.8.41 | CRD1 [YDL142C] | 22345606
r_2555: CL synthase (1-16:1, 2-16:1, 3-16:1, 4-16:1), mitochondrial membrane | CDP-diacylglycerol (1-16:1, 2-16:1) + phosphatidylglycerol (1-16:1, 2-16:1) => 2 H+ + CMP + cardiolipin (1-16:1, 2-16:1, 3-16:1, 4-16:1) | mitochondrial membrane | 2.7.8.41 | CRD1 [YDL142C] | 22345606
r_2556: CL synthase (1-16:1, 2-16:1, 3-18:0, 4-16:1), mitochondrial membrane | CDP-diacylglycerol (1-16:1, 2-16:1) + phosphatidylglycerol (1-18:0, 2-16:1) => 2 H+ + CMP + cardiolipin (1-16:1, 2-16:1, 3-18:0, 4-16:1) | mitochondrial membrane | 2.7.8.41 | CRD1 [YDL142C] | 22345606
r_2557: CL synthase (1-16:1, 2-16:1, 3-18:1, 4-16:1), mitochondrial membrane | CDP-diacylglycerol (1-16:1, 2-16:1) + phosphatidylglycerol (1-18:1, 2-16:1) => 2 H+ + CMP + cardiolipin (1-16:1, 2-16:1, 3-18:1, 4-16:1) | mitochondrial membrane | 2.7.8.41 | CRD1 [YDL142C] | 22345606
r_2558: CL synthase (1-16:1, 2-16:1, 3-16:0, 4-18:1), mitochondrial membrane | CDP-diacylglycerol (1-16:1, 2-16:1) + phosphatidylglycerol (1-16:0, 2-18:1) => 2 H+ + CMP + cardiolipin (1-16:1, 2-16:1, 3-16:0, 4-18:1) | mitochondrial membrane | 2.7.8.41 | CRD1 [YDL142C] | 22345606
r_2559: CL synthase (1-16:1, 2-16:1, 3-16:1, 4-18:1), mitochondrial membrane | CDP-diacylglycerol (1-16:1, 2-16:1) + phosphatidylglycerol (1-16:1, 2-18:1) => 2 H+ + CMP + cardiolipin (1-16:1, 2-16:1, 3-16:1, 4-18:1) | mitochondrial membrane | 2.7.8.41 | CRD1 [YDL142C] | 22345606
r_2442: CDP-diacylglycerol synthase (1-18:0, 2-16:1), mitochondrial membrane | CTP + H+ + phosphatidate (1-18:0, 2-16:1) <=> diphosphate + CDP-diacylglycerol (1-18:0, 2-16:1) | mitochondrial membrane | 2.7.7.41 | CDS1 [YBR029C] | 22345606
r_2560: CL synthase (1-18:0, 2-16:1, 3-16:0, 4-16:1), mitochondrial membrane | CDP-diacylglycerol (1-18:0, 2-16:1) + phosphatidylglycerol (1-16:0, 2-16:1) => 2 H+ + CMP + cardiolipin (1-18:0, 2-16:1, 3-16:0, 4-16:1) | mitochondrial membrane | 2.7.8.41 | CRD1 [YDL142C] | 22345606
r_2590: CL (1-18:0, 2-16:1, 3-16:0, 4-16:1) phospholipase (1-position), mitochondrial membrane | H2O + cardiolipin (1-18:0, 2-16:1, 3-16:0, 4-16:1) => H+ + monolysocardiolipin (2-16:1, 3-16:0, 4-16:1) + stearate | mitochondrial membrane | 3.5.1.- | CLD1 [YGR110W] | 22345606
r_2608: CL (1-18:0, 2-16:1, 3-16:0, 4-16:1) phospholipase (3-position), mitochondrial membrane | H2O + cardiolipin (1-18:0, 2-16:1, 3-16:0, 4-16:1) => H+ + palmitate + monolysocardiolipin (1-18:0, 2-16:1, 4-16:1) | mitochondrial membrane | 3.5.1.- | CLD1 [YGR110W] | 22345606
r_2561: CL synthase (1-18:0, 2-16:1, 3-16:1, 4-16:1), mitochondrial membrane | CDP-diacylglycerol (1-18:0, 2-16:1) + phosphatidylglycerol (1-16:1, 2-16:1) => 2 H+ + CMP + cardiolipin (1-18:0, 2-16:1, 3-16:1, 4-16:1) | mitochondrial membrane | 2.7.8.41 | CRD1 [YDL142C] | 22345606
r_2562: CL synthase (1-18:0, 2-16:1, 3-18:0, 4-16:1), mitochondrial membrane | CDP-diacylglycerol (1-18:0, 2-16:1) + phosphatidylglycerol (1-18:0, 2-16:1) => 2 H+ + CMP + cardiolipin (1-18:0, 2-16:1, 3-18:0, 4-16:1) | mitochondrial membrane | 2.7.8.41 | CRD1 [YDL142C] | 22345606
r_2592: CL (1-18:0, 2-16:1, 3-18:0, 4-16:1) phospholipase (1-position), mitochondrial membrane | H2O + cardiolipin (1-18:0, 2-16:1, 3-18:0, 4-16:1) => H+ + monolysocardiolipin (2-16:1, 3-18:0, 4-16:1) + stearate | mitochondrial membrane | 3.5.1.- | CLD1 [YGR110W] | 22345606
r_2609: CL (1-18:0, 2-16:1, 3-18:0, 4-16:1) phospholipase (3-position), mitochondrial membrane | H2O + cardiolipin (1-18:0, 2-16:1, 3-18:0, 4-16:1) => H+ + stearate + monolysocardiolipin (1-18:0, 2-16:1, 4-16:1) | mitochondrial membrane | 3.5.1.- | CLD1 [YGR110W] | 22345606
r_2563: CL synthase (1-18:0, 2-16:1, 3-18:1, 4-16:1), mitochondrial membrane | CDP-diacylglycerol (1-18:0, 2-16:1) + phosphatidylglycerol (1-18:1, 2-16:1) => 2 H+ + CMP + cardiolipin (1-18:0, 2-16:1, 3-18:1, 4-16:1) | mitochondrial membrane | 2.7.8.41 | CRD1 [YDL142C] | 22345606
r_2564: CL synthase (1-18:0, 2-16:1, 3-16:0, 4-18:1), mitochondrial membrane | CDP-diacylglycerol (1-18:0, 2-16:1) + phosphatidylglycerol (1-16:0, 2-18:1) => 2 H+ + CMP + cardiolipin (1-18:0, 2-16:1, 3-16:0, 4-18:1) | mitochondrial membrane | 2.7.8.41 | CRD1 [YDL142C] | 22345606
r_2594: CL (1-18:0, 2-16:1, 3-16:0, 4-18:1) phospholipase (1-position), mitochondrial membrane | H2O + cardiolipin (1-18:0, 2-16:1, 3-16:0, 4-18:1) => H+ + monolysocardiolipin (2-16:1, 3-16:0, 4-18:1) + stearate | mitochondrial membrane | 3.5.1.- | CLD1 [YGR110W] | 22345606
r_2610: CL (1-18:0, 2-16:1, 3-16:0, 4-18:1) phospholipase (3-position), mitochondrial membrane | H2O + cardiolipin (1-18:0, 2-16:1, 3-16:0, 4-18:1) => H+ + palmitate + monolysocardiolipin (1-18:0, 2-16:1, 4-18:1) | mitochondrial membrane | 3.5.1.- | CLD1 [YGR110W] | 22345606
r_2565: CL synthase (1-18:0, 2-16:1, 3-16:1, 4-18:1), mitochondrial membrane | CDP-diacylglycerol (1-18:0, 2-16:1) + phosphatidylglycerol (1-16:1, 2-18:1) => 2 H+ + CMP + cardiolipin (1-18:0, 2-16:1, 3-16:1, 4-18:1) | mitochondrial membrane | 2.7.8.41 | CRD1 [YDL142C] | 22345606
r_2443: CDP-diacylglycerol synthase (1-18:1, 2-16:1), mitochondrial membrane | CTP + H+ + phosphatidate (1-18:1, 2-16:1) <=> diphosphate + CDP-diacylglycerol (1-18:1, 2-16:1) | mitochondrial membrane | 2.7.7.41 | CDS1 [YBR029C] | 22345606
r_2566: CL synthase (1-18:1, 2-16:1, 3-16:0, 4-16:1), mitochondrial membrane | CDP-diacylglycerol (1-18:1, 2-16:1) + phosphatidylglycerol (1-16:0, 2-16:1) => 2 H+ + CMP + cardiolipin (1-18:1, 2-16:1, 3-16:0, 4-16:1) | mitochondrial membrane | 2.7.8.41 | CRD1 [YDL142C] | 22345606
r_2567: CL synthase (1-18:1, 2-16:1, 3-16:1, 4-16:1), mitochondrial membrane | CDP-diacylglycerol (1-18:1, 2-16:1) + phosphatidylglycerol (1-16:1, 2-16:1) => 2 H+ + CMP + cardiolipin (1-18:1, 2-16:1, 3-16:1, 4-16:1) | mitochondrial membrane | 2.7.8.41 | CRD1 [YDL142C] | 22345606
r_2568: CL synthase (1-18:1, 2-16:1, 3-18:0, 4-16:1), mitochondrial membrane | CDP-diacylglycerol (1-18:1, 2-16:1) + phosphatidylglycerol (1-18:0, 2-16:1) => 2 H+ + CMP + cardiolipin (1-18:1, 2-16:1, 3-18:0, 4-16:1) | mitochondrial membrane | 2.7.8.41 | CRD1 [YDL142C] | 22345606
r_2569: CL synthase (1-18:1, 2-16:1, 3-18:1, 4-16:1), mitochondrial membrane | CDP-diacylglycerol (1-18:1, 2-16:1) + phosphatidylglycerol (1-18:1, 2-16:1) => 2 H+ + CMP + cardiolipin (1-18:1, 2-16:1, 3-18:1, 4-16:1) | mitochondrial membrane | 2.7.8.41 | CRD1 [YDL142C] | 22345606
r_2570: CL synthase (1-18:1, 2-16:1, 3-16:0, 4-18:1), mitochondrial membrane | CDP-diacylglycerol (1-18:1, 2-16:1) + phosphatidylglycerol (1-16:0, 2-18:1) => 2 H+ + CMP + cardiolipin (1-18:1, 2-16:1, 3-16:0, 4-18:1) | mitochondrial membrane | 2.7.8.41 | CRD1 [YDL142C] | 22345606
r_2571: CL synthase (1-18:1, 2-16:1, 3-16:1, 4-18:1), mitochondrial membrane | CDP-diacylglycerol (1-18:1, 2-16:1) + phosphatidylglycerol (1-16:1, 2-18:1) => 2 H+ + CMP + cardiolipin (1-18:1, 2-16:1, 3-16:1, 4-18:1) | mitochondrial membrane | 2.7.8.41 | CRD1 [YDL142C] | 22345606
r_2444: CDP-diacylglycerol synthase (1-16:0, 2-18:1), mitochondrial membrane | CTP + H+ + phosphatidate (1-16:0, 2-18:1) <=> diphosphate + CDP-diacylglycerol (1-16:0, 2-18:1) | mitochondrial membrane | 2.7.7.41 | CDS1 [YBR029C] | 22345606
r_2572: CL synthase (1-16:0, 2-18:1, 3-16:0, 4-16:1), mitochondrial membrane | CDP-diacylglycerol (1-16:0, 2-18:1) + phosphatidylglycerol (1-16:0, 2-16:1) => 2 H+ + CMP + cardiolipin (1-16:0, 2-18:1, 3-16:0, 4-16:1) | mitochondrial membrane | 2.7.8.41 | CRD1 [YDL142C] | 22345606
r_2596: CL (1-16:0, 2-18:1, 3-16:0, 4-16:1) phospholipase (1-position), mitochondrial membrane | H2O + cardiolipin (1-16:0, 2-18:1, 3-16:0, 4-16:1) => H+ + palmitate + monolysocardiolipin (2-18:1, 3-16:0, 4-16:1) | mitochondrial membrane | 3.5.1.- | CLD1 [YGR110W] | 22345606
r_2614: CL (1-16:0, 2-18:1, 3-16:0, 4-16:1) phospholipase (3-position), mitochondrial membrane | H2O + cardiolipin (1-16:0, 2-18:1, 3-16:0, 4-16:1) => H+ + palmitate + monolysocardiolipin (1-16:0, 2-18:1, 4-16:1) | mitochondrial membrane | 3.5.1.- | CLD1 [YGR110W] | 22345606
r_2573: CL synthase (1-16:0, 2-18:1, 3-16:1, 4-16:1), mitochondrial membrane | CDP-diacylglycerol (1-16:0, 2-18:1) + phosphatidylglycerol (1-16:1, 2-16:1) => 2 H+ + CMP + cardiolipin (1-16:0, 2-18:1, 3-16:1, 4-16:1) | mitochondrial membrane | 2.7.8.41 | CRD1 [YDL142C] | 22345606
r_2574: CL synthase (1-16:0, 2-18:1, 3-18:0, 4-16:1), mitochondrial membrane | CDP-diacylglycerol (1-16:0, 2-18:1) + phosphatidylglycerol (1-18:0, 2-16:1) => 2 H+ + CMP + cardiolipin (1-16:0, 2-18:1, 3-18:0, 4-16:1) | mitochondrial membrane | 2.7.8.41 | CRD1 [YDL142C] | 22345606
r_2598: CL (1-16:0, 2-18:1, 3-18:0, 4-16:1) phospholipase (1-position), mitochondrial membrane | H2O + cardiolipin (1-16:0, 2-18:1, 3-18:0, 4-16:1) => H+ + palmitate + monolysocardiolipin (2-18:1, 3-18:0, 4-16:1) | mitochondrial membrane | 3.5.1.- | CLD1 [YGR110W] | 22345606
r_2615: CL (1-16:0, 2-18:1, 3-18:0, 4-16:1) phospholipase (3-position), mitochondrial membrane | H2O + cardiolipin (1-16:0, 2-18:1, 3-18:0, 4-16:1) => H+ + stearate + monolysocardiolipin (1-16:0, 2-18:1, 4-16:1) | mitochondrial membrane | 3.5.1.- | CLD1 [YGR110W] | 22345606
r_2575: CL synthase (1-16:0, 2-18:1, 3-18:1, 4-16:1), mitochondrial membrane | CDP-diacylglycerol (1-16:0, 2-18:1) + phosphatidylglycerol (1-18:1, 2-16:1) => 2 H+ + CMP + cardiolipin (1-16:0, 2-18:1, 3-18:1, 4-16:1) | mitochondrial membrane | 2.7.8.41 | CRD1 [YDL142C] | 22345606
r_2576: CL synthase (1-16:0, 2-18:1, 3-16:0, 4-18:1), mitochondrial membrane | CDP-diacylglycerol (1-16:0, 2-18:1) + phosphatidylglycerol (1-16:0, 2-18:1) => 2 H+ + CMP + cardiolipin (1-16:0, 2-18:1, 3-16:0, 4-18:1) | mitochondrial membrane | 2.7.8.41 | CRD1 [YDL142C] | 22345606
r_2600: CL (1-16:0, 2-18:1, 3-16:0, 4-18:1) phospholipase (1-position), mitochondrial membrane | H2O + cardiolipin (1-16:0, 2-18:1, 3-16:0, 4-18:1) => H+ + palmitate + monolysocardiolipin (2-18:1, 3-16:0, 4-18:1) | mitochondrial membrane | 3.5.1.- | CLD1 [YGR110W] | 22345606
r_2616: CL (1-16:0, 2-18:1, 3-16:0, 4-18:1) phospholipase (3-position), mitochondrial membrane | H2O + cardiolipin (1-16:0, 2-18:1, 3-16:0, 4-18:1) => H+ + palmitate + monolysocardiolipin (1-16:0, 2-18:1, 4-18:1) | mitochondrial membrane | 3.5.1.- | CLD1 [YGR110W] | 22345606